BL7 (wtscott31/megasphaera-mjr8396c-gem): TRPSYN-PWY2
Organism: an organism or community that the file does not name
5 reactions and 5 genes.

- PRPP + Anthranilate → PPi + H+ + N-5-phosphoribosyl-anthranilate in the cytosol. N-(5-Phospho-D-ribosyl)anthranilate:pyrophosphate phosphoribosyl-transferase (EC 2.4.2.18), encoded by APHX01000032_1_68 or APHX01000062_1_35. KEGG R01073; MetaNetX MNXR95842.
- H+ + 1-(2-carboxyphenylamino)-1-deoxyribulose 5-phosphate → H2O + CO2 + Indoleglycerol phosphate in the cytosol. 1-(2-Carboxyphenylamino)-1-deoxy-D-ribulose-5-phosphate carboxy-lyase(cyclizing) (EC 4.1.1.48), encoded by APHX01000062_1_34. KEGG R03508; MetaNetX MNXR100814.
- Indoleglycerol phosphate ⇌ indol + Glyceraldehyde3-phosphate in the cytosol. (1S,2R)-1-C-(indol-3-yl)glycerol 3-phosphate D-glyceraldehyde-3-phosphate-lyase (EC 4.2.1.20), encoded by APHX01000062_1_31 and APHX01000062_1_32. KEGG R02340; MetaNetX MNXR99889.
- L-Serine + indol → H2O + L-Tryptophan in the cytosol. L-serine hydro-lyase (adding indole; L-tryptophan-forming) (EC 4.2.1.20), encoded by APHX01000062_1_31 and APHX01000062_1_32. KEGG R00674; MetaNetX MNXR104946.
- L-Serine + Indoleglycerol phosphate → H2O + L-Tryptophan + Glyceraldehyde3-phosphate in the cytosol. L-serine hydro-lyase [adding 1-C-(indol-3-yl)glycerol 3-phosphate; L-tryptophan and glyceraldehyde-3-phosphate-forming] (EC 4.2.1.20), encoded by APHX01000062_1_31 and APHX01000062_1_32. KEGG R02722; MetaNetX MNXR104343.

Genes: APHX01000062_1_31, APHX01000062_1_32, APHX01000032_1_68, APHX01000062_1_35, APHX01000062_1_34